AGORA2 Escherichia coli DEC8D: Flavonoid, isoflavonoid, and polyphenol metabolism
Organism: Escherichia coli DEC8D
24 reactions and 22 genes.

1. S-Adenosyl-L-methionine:zymosterol C-methyltransferase
   S-Adenosyl-L-methionine + zymosterol <-> S-Adenosyl-L-homocysteine + Fecosterol + H+  (cytosol)
   Genes: WP_000816232.1 or ECDEC8D_RS08140

2. S-Adenosyl-L-methionine: Cycloartenol Methyltransferase
   S-Adenosyl-L-methionine + Cycloartenol <-> 24-Methylenecycloartanol + S-Adenosyl-L-homocysteine + H+  (cytosol)
   Genes: WP_000816232.1 or ECDEC8D_RS08140

3. S-Adenosyl-L-methionine:cytochrome-c-L-lysine N6-methyltransferase
   Protein N6,N6-dimethyl-L-lysine + S-Adenosyl-L-methionine <-> Protein N6,N6,N6-trimethyl-L-lysine + S-Adenosyl-L-homocysteine  (cytosol)
   Genes: ECDEC8D_RS11760

4. S-Adenosyl-L-methionine:calmodulin-L-lysine N6-methyltransferase
   S-Adenosyl-L-methionine + Calmodulin L-lysine <-> S-Adenosyl-L-homocysteine + Calmodulin N6-methyl-L-lysine + H+  (cytosol)
   Genes: ECDEC8D_RS11760

5. S-adenosyl-L-methionine:16-methoxy-2,3-dihydro-3-hydroxytabersonine N-methyltransferase
   16-Methoxy-2,3-dihydro-3-hydroxytabersonine + S-Adenosyl-L-methionine <-> S-Adenosyl-L-homocysteine + Deacetoxyvindoline + H+  (cytosol)
   Genes: ECDEC8D_RS23930 or WP_000805445.1

6. S-Adenosyl-L-methionine:5,7,4-trihydroxyflavone 4-O-methyltransferase
   S-Adenosyl-L-methionine + Apigenin <-> Acacetin + S-Adenosyl-L-homocysteine + H+  (cytosol)
   Genes: WP_000098896.1 or ECDEC8D_RS15070

7. hydroxycinnamoyl-CoA:anthocyanidin 3,5-diglucoside 5-O-glucoside-6-O-hydroxycinnamoyltransferase
   Caffeoyl-CoA + Pelargonidin 3,5-di-beta-D-glucoside <-> CoA + H+ + Pelargonidin 3-glucoside 5-caffeoylglucoside  (cytosol)
   Genes: ECDEC8D_RS09700

8. hydroxycinnamoyl-CoA:anthocyanidin 3,5-diglucoside 5-O-glucoside-6-O-hydroxycinnamoyltransferase
   Caffeoyl-CoA + Delphinidin 3,5-diglucoside <-> CoA + Delphinidin 3-glucoside 5-caffoyl-glucoside + H+  (cytosol)
   Genes: ECDEC8D_RS09700

9. hydroxycinnamoyl-CoA:anthocyanidin 3,5-diglucoside 5-O-glucoside-6-O-hydroxycinnamoyltransferase
   4-coumaroyl-CoA(4-) + Pelargonidin 3,5-di-beta-D-glucoside <-> Pelargonidin 3-O-beta-D-glucoside 5-O-(6-coumaroyl-beta-D-glucoside) + CoA  (cytosol)
   Genes: ECDEC8D_RS09700

10. hydroxycinnamoyl-CoA:anthocyanidin 3,5-diglucoside 5-O-glucoside-6-O-hydroxycinnamoyltransferase
   4-coumaroyl-CoA(4-) + Delphinidin 3,5-diglucoside <-> Delphinidin 3-O-beta-D-glucoside 5-O-(6-coumaroyl-beta-D-glucoside) + CoA  (cytosol)
   Genes: ECDEC8D_RS09700

11. hydroxycinnamoyl-CoA:anthocyanidin 3,5-diglucoside 5-O-glucoside-6-O-hydroxycinnamoyltransferase
   Caffeoyl-CoA + Cyanin <-> Cyanidin 3-glucoside 5-caffeoylglucoside + CoA + H+  (cytosol)
   Genes: ECDEC8D_RS09700

12. hydroxycinnamoyl-CoA:anthocyanidin 3,5-diglucoside 5-O-glucoside-6-O-hydroxycinnamoyltransferase
   4-coumaroyl-CoA(4-) + Cyanin <-> Cyanidin 3-O-beta-D-glucoside 5-O-(6-coumaroyl-beta-D-glucoside) + CoA  (cytosol)
   Genes: ECDEC8D_RS09700

13. Kievitone-hydrate hydro-lyase
   Kievitone hydrate <-> H2O + Kievitone  (cytosol)
   Genes: ECDEC8D_RS16595

14. 4-Methylumbelliferyl-acetate acylhydrolase
   4-Methylumbelliferyl acetate + H2O <-> Acetate + H+ + Hymecromone  (cytosol)
   Genes: WP_000801832.1 or ECDEC8D_RS22045

15. Malonyl-CoA:anthranilate N-malonyltransferase
   anthranilate + Malonyl-CoA <-> CoA + N-Malonylanthranilate  (cytosol)
   Genes: WP_001186650.1 or ECDEC8D_RS23785

16. (R)-mandelate:NAD+ 2-oxidoreductase
   NAD+ + (R)-Mandelate <-> Benzoylformate + H+ + NADH  (cytosol)
   Genes: WP_000799956.1 or ECDEC8D_RS04835 or WP_001289165.1

17. quercetin:oxygen 2,3-oxidoreductase (decyclizing)
   O2 + Quercetin <-> 2-Protocatechoylphloroglucinolcarboxylate + carbon monoxide  (cytosol)
   Genes: WP_000639811.1

18. (R)-(+)-Citronellal:NAD+ Oxidoreductase
   H2O + NAD+ + (R)-(+)-Citronellal <-> Citronellate + 2 H+ + NADH  (cytosol)
   Genes: WP_001289165.1 or WP_000799956.1 or ECDEC8D_RS04835

19. (S)-(-)-Citronellal:NAD+ Oxidoreductase
   H2O + NAD+ + (S)-3,7-Dimethyloct-6-enal <-> Citronellate + 2 H+ + NADH  (cytosol)
   Genes: ECDEC8D_RS04835 or WP_000799956.1 or WP_001289165.1

20. UDPglucose:trans-cinnamate beta-D-glucosyltransferase
   trans-Cinnamate + UDPglucose <-> trans-Cinnamoyl beta-D-glucoside + UDP  (cytosol)
   Genes: WP_001064013.1

21. thiomorpholine-3-carboxylate:NADP+ 5,6-oxidoreductase
   NADP+ + Thiomorpholine 3-carboxylate <-> 3,4-Dehydrothiomorpholine-3-carboxylate + H+ + NADPH  (cytosol)
   Genes: WP_001028095.1 or ECDEC8D_RS18885

22. thiomorpholine-3-carboxylate:NAD+ 5,6-oxidoreductase
   NAD+ + Thiomorpholine 3-carboxylate <-> 3,4-Dehydrothiomorpholine-3-carboxylate + H+ + NADH  (cytosol)
   Genes: WP_001028095.1 or ECDEC8D_RS18885

23. violaxanthin-neoxanthin isomerase (epoxide-opening)
   Violaxanthin <-> Neoxanthin  (cytosol)
   Genes: ECDEC8D_RS24615 or ECDEC8D_RS20105

24. violaxanthin-neoxanthin isomerase (epoxide-opening)
   9-cis-Neoxanthin <-> 9-cis-Violaxanthin  (cytosol)
   Genes: ECDEC8D_RS20105 or ECDEC8D_RS24615